One subsystem of AGORA2 Salmonella enterica subsp enterica serovar Montevideo str CT 02035320, a genome-scale metabolic model of Salmonella enterica subsp enterica serovar Montevideo str CT 02035320, version 2.01: 30 reactions and 21 genes.

reaction | equation | compartment | EC | gene rule | PMID
3-deoxy-D-manno-octulosonic-acid 8-phosphate synthease, reversible | D-Arabinose 5-phosphate + H2O + Phosphoenolpyruvate ⇌ 3-Deoxy-D-manno-octulosonate 8-phosphate + phosphate | cytosol | 2.5.1.55 | QX46_RS01605 | -
3-deoxy-manno-octulosonate-8-phosphatase | H2O + 3-Deoxy-D-manno-octulosonate 8-phosphate → 3-Deoxy-D-manno-2-octulosonate + phosphate | cytosol | 3.1.3.45 | QX46_RS15590 | -
3-deoxy-manno-octulosonate cytidylyltransferase | CTP + 3-Deoxy-D-manno-2-octulosonate → CMP-3-deoxy-D-manno-octulosonate + Diphosphate | cytosol | 2.7.7.38 | QX46_RS13890 | -
3-deoxy-D-manno-octulosonic acid transferase | CMP-3-deoxy-D-manno-octulosonate + KDO-lipid IV(A) ⇌ CMP + H+ + KDO(2)-lipid IV(A) | cytosol | 2.4.99.13 | - | -
Endotoxin Synthesis (lauroyl transferase) | Dodecanoyl-ACP (n-C12:0ACP) + KDO(2)-lipid IV(A) → acyl carrier protein + KDO(2)-lipid IV(A) with laurate | cytosol | 2.3.1.- | QX46_RS21145 or QX46_RS08225 | -
Endotoxin Synthesis (myristoyl transferase) | KDO(2)-lipid IV(A) with laurate + Myristoyl-ACP (n-C14:0ACP) → acyl carrier protein + KDO(2)-lipid (A) | cytosol | 2.3.1.- | - | -
heptosyltransferase I (LPS core synthesis) | ADP-L-glycero-D-manno-heptose + KDO(2)-lipid (A) → ADP + H+ + heptosyl-kdo2-lipidA | cytosol | 2.4.1.- | QX46_RS12275 | -
heptosyltransferase II (LPS core synthesis) | ADP-L-glycero-D-manno-heptose + heptosyl-kdo2-lipidA → ADP + H+ + heptosyl-heptosyl-kdo2-lipidA | cytosol | 2.4.1.- | QX46_RS12270 | -
LPS heptose kinase I (LPS core synthesis) | ATP + heptosyl-heptosyl-kdo2-lipidA → ADP + H+ + phospho-heptosyl-heptosyl-kdo2-lipidA | cytosol | 2.7.1.166 | QX46_RS12320 | -
heptosyltransferase III (LPS core synthesis) | ADP-L-glycero-D-manno-heptose + phospho-heptosyl-heptosyl-kdo2-lipidA → ADP + H+ + heptosyl-phospho-heptosyl-heptosyl-kdo2-lipidA | cytosol | 2.4.1.- | QX46_RS12330 | -
LPS heptose kinase II (LPS core synthesis) | ATP + heptosyl-phospho-heptosyl-heptosyl-kdo2-lipidA → ADP + H+ + phospho-heptosyl-phospho-heptosyl-heptosyl-kdo2-lipidA | cytosol | 2.7.1.167 | QX46_RS12295 | -
3-deoxy-D-manno-octulosonic acid transferase III (LPS core biosynthesis) | CMP-3-deoxy-D-manno-octulosonate + phospho-heptosyl-phospho-heptosyl-heptosyl-kdo2-lipidA → CMP + H+ + kdo-phospho-heptosyl-phospho-heptosyl-heptosyl-kdo2-lipidA | cytosol | 2.4.99.12 | QX46_RS12290 | -
rhamnosyltransferase I (LPS core biosynthesis) | dTDP-L-rhamnose + kdo-phospho-heptosyl-phospho-heptosyl-heptosyl-kdo2-lipidA → dTDP + H+ + inner core oligosaccharide lipid A (E coli) | cytosol | 2.4.1.- | - | -
glucosyltransferase I (LPS core synthesis) | inner core oligosaccharide lipid A (E coli) + UDPglucose → glucosyl-inner core oligosaccharide lipid A + H+ + UDP | cytosol | 2.4.1.- | QX46_RS12325 | -
galactosyltransferase I (LPS core synthesis) | glucosyl-inner core oligosaccharide lipid A + UDPglucose → galactosyl-glucosyl-inner core oligosaccharide lipid A + H+ + UDP | cytosol | 2.4.1.- | QX46_RS12310 | -
glucosyltransferase II (LPS core synthesis) | galactosyl-glucosyl-inner core oligosaccharide lipid A + UDPglucose → glucosyl-galactosyl-glucosyl-inner core oligosaccharide lipid A + H+ + UDP | cytosol | 2.4.1.- | - | -
glucosyltransferase III (LPS core synthesis) | glucosyl-galactosyl-glucosyl-inner core oligosaccharide lipid A + UDPglucose → glucosyl-glucosyl-galactosyl-glucosyl-inner core oligosaccharide lipid A + H+ + UDP | cytosol | 2.4.1.- | - | -
heptosyltransferase IV (LPS core synthesis) | ADP-L-glycero-D-manno-heptose + glucosyl-glucosyl-galactosyl-glucosyl-inner core oligosaccharide lipid A → ADP + core oligosaccharide lipid A + H+ | cytosol | 2.4.1.56 | QX46_RS12285 | -
3-deoxy-D-manno-octulosonic acid transferase | CMP-3-deoxy-D-manno-octulosonate + 2,3,23-Tetrakis(beta-hydroxymyristoyl)-D-glucosaminyl-1,6-beta-D-glucosamine 1,4-bisphosphate → CMP + H+ + KDO-lipid IV(A) | cytosol | 2.4.99.12 | - | -
sedoheptulose 7-phosphate isomerase (reversible) | Sedoheptulose 7-phosphate ⇌ D-Glycero-D-manno-heptose 7-phosphate | cytosol | 5.3.1.- | - | -
D-glycero-D-manno-heptose 7-phosphate kinase | ATP + D-Glycero-D-manno-heptose 7-phosphate → ADP + D-Glycero-D-manno-heptose 1,7-bisphosphate + H+ | cytosol | 2.7.1.167, 2.7.7.70 | - | -
D-glycero-D-manno-heptose 1,7-bisphosphate phosphatase | D-Glycero-D-manno-heptose 1,7-bisphosphate + H2O → D-Glycero-D-manno-heptose 1-phosphate + phosphate | cytosol | 3.1.3.82, 3.1.3.83 | QX46_RS20665 | -
D-glycero-D-manno-hepose 1-phosphate adenyltransferase | ATP + D-Glycero-D-manno-heptose 1-phosphate + H+ → ADP-D-glycero-D-manno-heptose + Diphosphate | cytosol | 2.7.1.167, 2.7.7.70 | - | -
ADP-D-glycero-D-manno-heptose epimerase | ADP-D-glycero-D-manno-heptose → ADP-L-glycero-D-manno-heptose | cytosol | 5.1.3.20 | QX46_RS12265 | -
dTDP-4-dehydrorhamnose reductase, reversible | dTDP-4-dehydro-6-deoxy-L-mannose(2-) + H+ + NADPH ⇌ dTDP-L-rhamnose + NADP+ | cytosol | 1.1.1.133 | - | -
UDP-3-O-acetylglucosamine deacetylase | H2O + UDP-3-O-(3-hydroxytetradecanoyl)-N-acetylglucosamine → Acetate + UDP-3-O-(3-hydroxytetradecanoyl)-D-glucosamine | cytosol | 3.5.1.108 | QX46_RS20095 | -
UDP-3-O-(3-hydroxymyristoyl)glucosamine acyltransferase | (R)-3-Hydroxytetradecanoyl-[acyl-carrier protein] + UDP-3-O-(3-hydroxytetradecanoyl)-D-glucosamine → acyl carrier protein + H+ + UDP-2,3-bis(3-hydroxytetradecanoyl)glucosamine | cytosol | 2.3.1.191 | QX46_RS20555 | -
Lipid A disaccaride synthase | 2,3-Bis(3-hydroxytetradecanoyl)-beta-D-glucosaminyl 1-phosphate + UDP-2,3-bis(3-hydroxytetradecanoyl)glucosamine → H+ + Lipid A Disaccharide + UDP | cytosol | 2.4.1.182 | QX46_RS20570 | -
Tetraacyldisaccharide 4kinase | ATP + Lipid A Disaccharide → ADP + H+ + 2,3,23-Tetrakis(beta-hydroxymyristoyl)-D-glucosaminyl-1,6-beta-D-glucosamine 1,4-bisphosphate | cytosol | 2.7.1.130 | QX46_RS13875 | -
UDP-sugar hydrolase | H2O + UDP-2,3-bis(3-hydroxytetradecanoyl)glucosamine → 2 H+ + 2,3-Bis(3-hydroxytetradecanoyl)-beta-D-glucosaminyl 1-phosphate + UMP | cytosol | 3.6.1.45 | QX46_RS03825 | -

Subsystem: Lipopolysaccharide biosynthesis